MetaCyc:L-glutamate degradation IV in an organism or community that the file does not name
Subsystem of Model Exported from COBRA Toolbox (emilpaulitz/PCM), a genome-scale metabolic model of an organism or community that the file does not name. It holds 4 reactions.

reaction | equation | compartment | EC | gene rule | PMID
L-glutamate 1-carboxy-lyase (4-aminobutanoate-forming) | Glutamate + H+, proton → 4-Aminobutanoate + CO2, carbon dioxide | chloroplast | - | - | -
4-aminobutanoate:2-oxoglutarate aminotransferase | alpha-Ketoglutarate, 2-Oxoglutarate + H+, proton + 4-Aminobutanoate → Glutamate + Succinate semialdehyde | chloroplast | - | - | -
4-aminobutanoate:2-oxoglutarate aminotransferase (reversible) | Glutamate + Succinate semialdehyde → alpha-Ketoglutarate, 2-Oxoglutarate + H+, proton + 4-Aminobutanoate | chloroplast | - | - | -
succinate-semialdehyde:NAD+ oxidoreductase | H2O, water + Succinate semialdehyde + Nicotinamide adenine dinucleotide → Nicotinamide adenine dinucleotide - reduced + Succinate + H+, proton | chloroplast | - | - | -